One subsystem of Pseudomonas aeruginosa PAO1 SEED model (ModelSEED/ProjectNotebooks), a genome-scale metabolic model of Pseudomonas aeruginosa PAO1: 9 reactions and 10 genes.

reaction | equation | compartment | EC | gene rule | PMID
Chorismate pyruvate-lyase (amino-accepting) | L-Glutamine + Chorismate -> Pyruvate + L-Glutamate + H+ + Anthranilate | cytosol | 4.1.3.27 | (peg.1002 and peg.1003) or peg.610 or peg.650 | -
N-(5-Phospho-D-ribosyl)anthranilate:pyrophosphate | Anthranilate + PRPP -> PPi + N-5-phosphoribosyl-anthranilate | cytosol | 2.4.2.18 | peg.651 | -
N-(5-Phospho-beta-D-ribosyl)anthranilate ketol-isomerase | N-5-phosphoribosyl-anthranilate <-> 1-(2-carboxyphenylamino)-1-deoxyribulose 5-phosphate | cytosol | 5.3.1.24 | peg.3113 | -
1-(2-Carboxyphenylamino)-1-deoxy-D-ribulose-5-phosphate | H+ + 1-(2-carboxyphenylamino)-1-deoxyribulose 5-phosphate -> H2O + CO2 + Indoleglycerol phosphate | cytosol | 4.1.1.48 | peg.652 | -
(1S,2R)-1-C-(indol-3-yl)glycerol 3-phosphate | Indoleglycerol phosphate <-> Glyceraldehyde3-phosphate + indol | cytosol | 4.1.2.8 | peg.35 and peg.36 | -
L-Serine hydro-lyase (adding indoleglycerol-phosphate) | L-Serine + Indoleglycerol phosphate <-> H2O + L-Tryptophan + Glyceraldehyde3-phosphate | cytosol | 4.2.1.20 | peg.35 and peg.36 | -
L-Serine hydro-lyase (adding indoleglycerol-phosphate) | L-Serine + indol <-> H2O + L-Tryptophan | cytosol | 4.2.1.20 | peg.35 and peg.36 | -
N-(5'-Phospho-D-ribosylformimino)-5-amino-1- | phosphoribosylformiminoaicar-phosphate <-> phosphoribulosylformimino-AICAR-phosphate | cytosol | 5.3.1.16 | peg.5138 | -
Chorismate pyruvate-lyase (amino-accepting) | NH3 + Chorismate -> H2O + Pyruvate + H+ + Anthranilate | cytosol | 4.1.3.27 | (peg.1002 and peg.1003) or peg.610 or peg.650 | -

Genes: peg.1002, peg.1003, peg.610, peg.650, peg.5138, peg.35, peg.36, peg.3113, peg.652, peg.651

Subsystem: Tryptophan synthesis